Pentose phosphate pathway in Desulfitobacterium hafniense DCB 2
Subsystem of AGORA2 Desulfitobacterium hafniense DCB 2, a genome-scale metabolic model of Desulfitobacterium hafniense DCB 2, version 2.01. It holds 11 reactions and 12 genes.

1. Phosphopentomutase, EC 5.4.2.-, 5.4.2.2, 5.4.2.7
   alpha-D-Ribose 1-phosphate <-> alpha-D-Ribose 5-phosphate  (cytosol)
   Genes: DHAF_RS17220

2. Phosphoribosylpyrophosphate Synthetase, EC 2.7.6.1
   ATP + alpha-D-Ribose 5-phosphate <-> AMP + H+ + 5-Phospho-alpha-D-ribose 1-diphosphate  (cytosol)
   Genes: DHAF_RS00480

3. Ribose-5-Phosphate Isomerase, EC 5.3.1.6
   alpha-D-Ribose 5-phosphate <-> D-ribulose 5-phosphate(2-)  (cytosol)
   Genes: DHAF_RS24055

4. Ribulose 5-Phosphate 3-Epimerase, EC 5.1.3.1
   D-ribulose 5-phosphate(2-) <-> D-xylulose 5-phosphate(2-)  (cytosol)
   Genes: DHAF_RS19190

5. Transketolase, EC 2.2.1.1
   alpha-D-Ribose 5-phosphate + D-xylulose 5-phosphate(2-) <-> Glyceraldehyde 3-phosphate + Sedoheptulose 7-phosphate  (cytosol)
   Genes: DHAF_RS23650 or DHAF_RS23655

6. 2-Deoxy-D-ribose-5-phosphate acetaldehyde-lyase, EC 4.1.2.4
   2-deoxy-D-ribose 5-phosphate(2-) <-> Acetaldehyde + Glyceraldehyde 3-phosphate  (cytosol)
   Genes: DHAF_RS21345

7. Transaldolase, EC 2.2.1.2
   Glyceraldehyde 3-phosphate + Sedoheptulose 7-phosphate <-> D-Erythrose 4-phosphate + D-Fructose 6-phosphate  (cytosol)
   Genes: DHAF_RS02585 or DHAF_RS24100

8. Sedoheptulose 1,7-bisphosphate D-glyceraldehyde-3-phosphate-lyase, EC 4.1.2.13
   Sedoheptulose 1,7-bisphosphate <-> Dihydroxyacetone phosphate + D-Erythrose 4-phosphate  (cytosol)
   Genes: DHAF_RS24105

9. Transketolase, EC 2.2.1.1
   D-Erythrose 4-phosphate + D-xylulose 5-phosphate(2-) <-> D-Fructose 6-phosphate + Glyceraldehyde 3-phosphate  (cytosol)
   Genes: DHAF_RS23650 or DHAF_RS23655

10. ATPSedoheptulose 7-phosphate 1-phosphotransferase, EC 2.7.1.11
   ATP + Sedoheptulose 7-phosphate -> ADP + H+ + Sedoheptulose 1,7-bisphosphate  (cytosol)
   Genes: DHAF_RS14950 or DHAF_RS12535

11. 2-Deoxy-D-Ribose 1-Phosphate 1, 5-Phosphomutase Ec:5.4.2.7
   2-Deoxy-D-ribose 1-phosphate <-> 2-deoxy-D-ribose 5-phosphate(2-)  (cytosol)
   Genes: DHAF_RS17220

Genes: DHAF_RS21345, DHAF_RS24105, DHAF_RS14950, DHAF_RS12535, DHAF_RS17220, DHAF_RS00480, DHAF_RS19190, DHAF_RS24055, DHAF_RS02585, DHAF_RS24100, DHAF_RS23650, DHAF_RS23655